De Novo Triacylglycerol Biosynthesis TG(22:0/8:0/i-19:0) (SMP0036329, PW037231)

Organism: Homo sapiens
Category: Metabolic

Description:
A triglyceride (TG, triacylglycerol, TAG, or triacylglyceride) is an ester derived from glycerol and three fatty acids. Triglycerides are the main constituents of body fat in humans and other animals, as well as vegetable fat. They are also present in the blood to enable the bidirectional transference of adipose fat and blood glucose from the liver, and are a major component of human skin oils. (Wikipedia) De novo biosynthesis of triglycerides is also known as the phosphatidic acid pathway, and it is mainly associated with the liver and adipose tissue. All membrane-localized enzymes are coloured dark green in the image. First, dihydroxyacetone phosphate (or glycerone phosphate) from glycolysis is used by the cytosolic enzyme glycerol-3-phosphate dehydrogenase [NAD(+)] to synthesize sn-glycerol 3-phosphate. Second, the mitochondrial outer membrane enzyme glycerol-3-phosphate acyltransferase esterifies an acyl-group to the sn-1 position of sn-glycerol 3-phosphate to form 1-acyl-sn-glycerol 3-phosphate (lysophosphatidic acid or LPA). The next three steps are localized to the endoplasmic reticulum membrane. The enzyme 1-acyl-sn-glycerol-3-phosphate acyltransferase converts LPA into phosphatidic acid (1,2-diacyl-sn-glycerol 3-phosphate) by esterifying an acyl-group to the sn-2 position of the glycerol backbone. Next, magnesium-dependent phosphatidate phosphatase catalyzes the conversion of phosphatidic acid into diacylglycerol. Last, the enzyme diacylglycerol O-acyltransferase synthesizes triacylglycerol from diacylglycerol and a fatty acyl-CoA.

Steps:
1. NADH + Dihydroxyacetone phosphate + Hydrogen Ion => NAD + Glycerol 3-phosphate; catalyst: Glycerol-3-phosphate dehydrogenase [NAD(+)], cytoplasmic (GPD1)
2. Docosanoyl-CoA + Glycerol 3-phosphate => Coenzyme A + LPA(22:0/0:0); catalyst: Glycerol-3-phosphate acyltransferase 1, mitochondrial (GPAM)
3. Octanoyl-CoA + LPA(22:0/0:0) => Coenzyme A + PA(22:0/8:0); catalyst: 1-acyl-sn-glycerol-3-phosphate acyltransferase alpha (AGPAT1)
4. Water + PA(22:0/8:0) => DG(22:0/8:0/0:0) + Phosphate; catalyst: Phosphatidate phosphatase LPIN1 (LPIN1)
5. DG(22:0/8:0/0:0) + Isononadecanoyl-CoA => Coenzyme A + TG(22:0/8:0/i-19:0); catalyst: Diacylglycerol O-acyltransferase 1 (DGAT1)

Linked pathways:
Glycolysis via Dihydroxyacetone phosphate

Proteins:
Glycerol-3-phosphate acyltransferase 1, mitochondrial (GPAM, Q9HCL2); Glycerol-3-phosphate dehydrogenase [NAD(+)], cytoplasmic (GPD1, P21695); 1-acyl-sn-glycerol-3-phosphate acyltransferase alpha (AGPAT1, Q99943); Diacylglycerol O-acyltransferase 1 (DGAT1, O75907); Phosphatidate phosphatase LPIN1 (LPIN1, Q14693)

Metabolites:
Coenzyme A; DG(22:0/8:0/0:0); Dihydroxyacetone phosphate; Docosanoyl-CoA; Glycerol 3-phosphate; Hydrogen Ion; Isononadecanoyl-CoA; LPA(22:0/0:0); NAD; NADH; Octanoyl-CoA; PA(22:0/8:0); Phosphate; TG(22:0/8:0/i-19:0); Water

References:
PMID 18238778, PMID 21873652, PMID 16214399, PMID 8944226, PMID 24549054, PMID 7772607, PMID 14702039, PMID 17974005